bile acid biosynthesis, neutral pathway in an organism or community that the file does not name
Subsystem of filtered-Reactions.tbl (DriesClose/Validation-PaRMMoSaHN), a genome-scale metabolic model of an organism or community that the file does not name. It holds 12 reactions and 2 genes.

1. Androsterone:NAD+ oxidoreductase, EC 1.1.1.213
   NAD + Androsterone ⇌ H+ + NADH + Androstanedione  (cytosol)
   Genes: EABAIN_01540

2. Androsterone:NADP+ oxidoreductase, EC 1.1.1.213
   NADP + Androsterone ⇌ H+ + NADPH + Androstanedione  (cytosol)
   Genes: EABAIN_01540

3. 3alpha,7alpha,24-trihydroxy-5beta-cholestanoyl-CoA hydro-lyase [3alpha,7alpha-dihydroxy-5beta-cholest-24-enoyl-CoA-forming], EC 4.2.1.107
   H2O + 3alpha,7alpha-Dihydroxy-5beta-cholest-24-enoyl-CoA ⇌ 3alpha,7alpha,24-Trihydroxy-5beta-cholestanoyl-CoA  (cytosol)
   Genes: EABAIN_04195

4. (24R,25R)-3alpha,7alpha,12alpha,24-tetrahydroxy-5beta-cholestanoyl-CoA hydro-lyase, EC 4.2.1.107
   3alpha,7alpha,12alpha,24-Tetrahydroxy-5beta-cholestanoyl-CoA ⇌ H2O + 3alpha,7alpha,12alpha-Trihydroxy-5beta-cholest-24-enoyl-CoA  (cytosol)
   Genes: EABAIN_04195

5. (24R,25R)-3alpha,7alpha,12alpha,24-tetrahydroxy-5beta-cholestanoyl-CoA hydro-lyase, EC 4.2.1.107
   (24R,25R)-3alpha,7alpha,12alpha,24-Tetrahydroxy-5beta-cholestan-26- oyl-CoA ⇌ H2O + 3alpha,7alpha,12alpha-Trihydroxy-5beta-cholest-24-enoyl-CoA  (cytosol)
   Genes: EABAIN_04195

6. 3alpha,7alpha-Dihydroxy-5beta-cholestane:NAD+ oxidoreductase (B-specific), EC 1.1.1.213
   NAD + 5beta-Cholestane-3alpha,7alpha-diol ⇌ H+ + NADH + 7alpha-Hydroxy-5beta-cholestan-3-one  (cytosol)
   Genes: EABAIN_01540

7. 3alpha,7alpha-Dihydroxy-5beta-cholestane:NADP+ oxidoreductase (B-specific), EC 1.1.1.213
   NADP + 5beta-Cholestane-3alpha,7alpha-diol ⇌ H+ + NADPH + 7alpha-Hydroxy-5beta-cholestan-3-one  (cytosol)
   Genes: EABAIN_01540

8. 3alpha,7alpha,12alpha-Trihydroxy-5beta-cholestane:NAD+ oxidoreductase (B-specific), EC 1.1.1.213
   NAD + 3alpha,7alpha,12alpha-Trihydroxycoprostane ⇌ H+ + NADH + 7alpha,12alpha-Dihydroxy-5beta-cholestan-3-one  (cytosol)
   Genes: EABAIN_01540

9. 3alpha,7alpha,12alpha-Trihydroxy-5beta-cholestane:NADP+ oxidoreductase (B-specific), EC 1.1.1.213
   NADP + 3alpha,7alpha,12alpha-Trihydroxycoprostane ⇌ H+ + NADPH + 7alpha,12alpha-Dihydroxy-5beta-cholestan-3-one  (cytosol)
   Genes: EABAIN_01540

10. 3alpha-hydroxy-5alpha-pregnan-20-one:NADP+ 3-oxidoreductase(A-specific), EC 1.1.1.213
   H+ + NADPH + 5alpha-Pregnane-3,20-dione ⇌ NADP + 3-alpha-OH DHP  (cytosol)
   Genes: EABAIN_01540

11. 3alpha,21-dihydroxy-5alpha-pregnan-20-one:NADP+ 3-oxidoreductase(A-specific), EC 1.1.1.213
   H+ + NADPH + Allopregnane-21-ol-3,20-dione ⇌ NADP + 5-alpha-THDOC  (cytosol)
   Genes: EABAIN_01540

12. 5alpha-pregnane-3alpha,20alpha-diol:NADP+ oxidoreductase(A-specific), EC 1.1.1.213
   H+ + NADPH + Allopregnan-20alpha-ol-3-one ⇌ NADP + Allopregnane-3alpha,20alpha-diol  (cytosol)
   Genes: EABAIN_01540